bin.2 (chinnyy/Gapseq_sponge_MAGs): gluconeogenesis I
Organism: an organism or community that the file does not name
9 reactions and 4 genes.
The model file names no subsystems; reactions are grouped by the subsystem or pathway that their identifiers have in BiGG, VMH, KEGG or MetaCyc, so a group may be only a fragment of its pathway.

reaction | equation | compartment | EC | gene rule | PMID
(S)-Malate:NADP+ oxidoreductase(oxaloacetate-decarboxylating) | NADP + L-Malate → CO2 + Pyruvate + NADPH | cytosol | 1.1.1.40 | contig_16_961346_959106 | -
(S)-malate:NAD+ oxidoreductase | NAD + L-Malate ⇌ H+ + NADH + Oxaloacetate | cytosol | 1.1.1.37 | contig_16_1860226_1859327 | -
oxaloacetate carboxy-lyase (pyruvate-forming) | H+ + Oxaloacetate → CO2 + Pyruvate | cytosol | 1.1.1.40 | contig_16_961346_959106 | -
2-phospho-D-glycerate hydro-lyase (phosphoenolpyruvate-forming) | 2-Phospho-D-glycerate ⇌ H2O + Phosphoenolpyruvate | cytosol | 4.2.1.11 | contig_16_1535953_1534838 | -
D-fructose-1,6-bisphosphate D-glyceraldehyde-3-phosphate-lyase (glycerone-phosphate-forming) | D-fructose-1,6-bisphosphate ⇌ Glycerone-phosphate + Glyceraldehyde3-phosphate | cytosol | 4.1.2.13, 4.1.2.7 | contig_16_1488270_1489250 | -
Sedoheptulose 1,7-bisphosphate D-glyceraldehyde-3-phosphate-lyase | Sedoheptulose 1,7-bisphosphate ⇌ Glycerone-phosphate + D-Erythrose4-phosphate | cytosol | 4.1.2.13, 4.1.2.7 | contig_16_1488270_1489250 | -
D-Fructose 1-phosphate D-glyceraldehyde-3-phosphate-lyase | D-fructose-1-phosphate ⇌ Glycerone-phosphate + D-Glyceraldehyde | cytosol | 4.1.2.13, 4.1.2.7 | contig_16_1488270_1489250 | -
beta-D-fructose-1,6-bisphosphate D-glyceraldehyde-3-phosphate-lyase (glycerone-phosphate-forming) | 1,6-di-O-phosphonato-beta-D-fructofuranose ⇌ Glycerone-phosphate + Glyceraldehyde3-phosphate | cytosol | 4.1.2.13, 4.1.2.7 | contig_16_1488270_1489250 | -
3-Phospho-D-erythronate hydro-lyase | 3-Phospho-D-erythronate ⇌ H2O + Phosphoenol-4-deoxy-3-tetrulosonate | cytosol | 4.2.1.11 | contig_16_1535953_1534838 | -

Genes: contig_16_961346_959106, contig_16_1860226_1859327, contig_16_1535953_1534838, contig_16_1488270_1489250